1502.338 (emmamglass/Bacterial_Pathogens_GENRE_Database): genome-scale metabolic model of Clostridium perfringens
File 1502.338.sbml in the GitHub repository emmamglass/Bacterial_Pathogens_GENRE_Database.

The model has 1140 reactions, 1214 metabolites and 1071 genes. Metabolites by compartment: cytosol 1169, extracellular 45.
The model file names no subsystems; reactions are grouped by the subsystem or pathway that their identifiers have in BiGG, VMH, KEGG or MetaCyc, so a group may be only a fragment of its pathway.

Subsystems (reactions, genes):
- Reactions with no subsystem: 122, 195
- Purine metabolism: 91, 130
- Pyrimidine metabolism: 71, 90
- Exchange and demand reactions: 46, 0
- Porphyrin and chlorophyll metabolism: 44, 56
- Transport: 42, 0
- Fatty acid biosynthesis: 38, 19
- Arginine and proline metabolism: 26, 31
- Galactose metabolism: 26, 36
- Cysteine and methionine metabolism: 26, 34
- Glycolysis / Gluconeogenesis: 25, 39
- Aminoacyl-tRNA biosynthesis: 21, 30
- Starch and sucrose metabolism: 21, 36
- Metabolism of xenobiotics by cytochrome P450: 20, 2
- Amino sugar and nucleotide sugar metabolism: 19, 27
- Nicotinate and nicotinamide metabolism: 18, 23
- Pentose phosphate pathway: 17, 24
- Glycerophospholipid metabolism: 16, 26
- Folate biosynthesis: 16, 16
- Ubiquinone and other terpenoid-quinone biosynthesis: 16, 16
- Alanine, aspartate and glutamate metabolism: 16, 27
- Fructose and mannose metabolism: 16, 34
- One carbon pool by folate: 16, 12
- Glycerolipid metabolism: 15, 30
- Valine, leucine and isoleucine degradation: 15, 9
- Glycine, serine and threonine metabolism: 13, 17
- Phenylalanine, tyrosine and tryptophan biosynthesis: 12, 15
- Methane metabolism: 11, 14
- Terpenoid backbone biosynthesis: 11, 12
- Lysine biosynthesis: 10, 19
- Thiamine metabolism: 10, 13
- Selenocompound metabolism: 10, 25
- Peptidoglycan biosynthesis: 10, 19
- Pyruvate metabolism: 10, 19
- Drug metabolism - other enzymes: 9, 13
- Pantothenate and CoA biosynthesis: 9, 7
- Nitrogen metabolism: 9, 18
- Propanoate metabolism: 9, 15
- Tryptophan metabolism: 9, 7
- Phenylalanine metabolism: 8, 15
- Fatty Acid Degradation: 8, 12
- Riboflavin metabolism: 7, 14
- Glutathione metabolism: 7, 10
- Pentose and glucuronate interconversions: 7, 9
- Chloroalkane and chloroalkene degradation: 7, 7
- Inositol phosphate metabolism: 7, 6
- Glyoxylate and dicarboxylate metabolism: 6, 7
- Butanoate metabolism: 6, 6
- Chlorocyclohexane and chlorobenzene degradation: 5, 2
- Sulfur metabolism: 5, 7
- Biotin metabolism: 4, 5
- D-Glutamine and D-glutamate metabolism: 4, 6
- Histidine metabolism: 4, 8
- Sphingolipid metabolism: 4, 15
- Primary bile acid biosynthesis: 4, 2
- Nitrotoluene degradation: 4, 2
- Vitamin B6 metabolism: 4, 1
- Taurine and hypotaurine metabolism: 4, 6
- Monoterpenoid biosynthesis: 3, 1
- Aminobenzoate degradation: 3, 4
- beta-Alanine metabolism: 3, 3
- fatty acid beta-oxidation II (peroxisome): 3, 4
- Benzoate degradation: 3, 4
- D-Alanine metabolism: 2, 5
- Limonene and pinene degradation: 2, 2
- molybdenum cofactor biosynthesis: 2, 6
- Carbon fixation in photosynthetic organisms: 2, 5
- Penicillin and cephalosporin biosynthesis: 2, 5
- Styrene degradation: 2, 2
- Carotenoid biosynthesis: 2, 2
- Streptomycin biosynthesis: 2, 7
- Fatty acid elongation: 2, 2
- Ascorbate and aldarate metabolism: 2, 9
- Biosynthesis of type II polyketide products: 2, 1
- Naphthalene degradation: 2, 4
- Cyanoamino acid metabolism: 2, 1
- Phenylpropanoid biosynthesis: 2, 2
- Lysine degradation: 2, 1
- Lipopolysaccharide biosynthesis: 2, 2
- Ether lipid metabolism: 2, 2
- Arachidonic acid metabolism: 2, 2
- peptidoglycan biosynthesis II (staphylococci): 2, 0
- yersiniabactin biosynthesis: 2, 0
- N-Glycan biosynthesis: 1, 3
- Citrate cycle (TCA cycle): 1, 2
- Butirosin and neomycin biosynthesis: 1, 2
- Biosynthesis of unsaturated fatty acids: 1, 8
- Puromycin biosynthesis: 1, 1
- lactose degradation II: 1, 5
- Drug metabolism - cytochrome P450: 1, 1
- Glycosphingolipid biosynthesis - ganglio series: 1, 4
- Biosynthesis of ansamycins: 1, 3
- superpathway of seleno-compound metabolism: 1, 3
- Polyketide sugar unit biosynthesis: 1, 1
- Valine, leucine and isoleucine biosynthesis: 1, 1
- Tyrosine metabolism: 1, 4
- glycerol degradation V: 1, 4
- cyanate degradation: 1, 4
- citrate lyase activation: 1, 2
- acetyl-CoA fermentation to butanoate II: 1, 1
- Steroid hormone biosynthesis: 1, 3
- ribose phosphorylation: 1, 1
- trehalose degradation I (low osmolarity): 1, 1
- Cutin, suberine and wax biosynthesis: 1, 1
- enterobacterial common antigen biosynthesis: 1, 2
- Steroid degradation: 1, 1
- superpathway of (Kdo)2-lipid A biosynthesis: 1, 1
- Zeatin biosynthesis: 1, 1
- Biosynthesis of vancomycin group antibiotics: 1, 1
- Insect hormone biosynthesis: 1, 1
- L-methionine biosynthesis IV (archaea): 1, 0
- superpathway of L-arginine, putrescine, and 4-aminobutanoate degradation: 1, 0
- histamine degradation: 1, 0
- poly(ribitol phosphate) wall teichoic acid biosynthesis I (B. subtilis): 1, 0
- oleate biosynthesis III (cyanobacteria): 1, 0
- superpathway of coenzyme A biosynthesis III (mammals): 1, 0
- L-tyrosine degradation III: 1, 0
- L-proline biosynthesis II (from arginine): 1, 0
- nitrogen fixation I (ferredoxin): 1, 0
- 1,3-propanediol biosynthesis (engineered): 1, 0
- superpathway of fatty acid biosynthesis II (plant): 1, 0
- lovastatin biosynthesis: 1, 0

Biomass reaction Biomass Reaction: 0.4 Protein biosynthesis + 0.15 RNA transcription + 0.05 DNA replication + 0.05 Lipid + 0.2 Cell Wall polymer + 0.2 Cofactor Pool + 20 H2O + 20 ATP => Biomass + 20 ADP + 20 Phosphate